AGORA2 Salmonella enterica subsp enterica serovar Pomona str ATCC 10729: Nitrogen metabolism
Organism: Salmonella enterica subsp enterica serovar Pomona str ATCC 10729
3 reactions and 3 genes.

reaction | equation | compartment | EC | gene rule | PMID
NADH:hydroxylamine oxidoreductase | H2O + NAD+ + Ammonium <=> 2 H+ + Hydroxylamine + NADH | cytosol | - | WP_000458793.1 or SEEPO729_RS14250 | -
nitric oxide dioxygenase | NADH + 2 Nitric oxide + 2 O2 => H+ + NAD+ + 2 Nitrate | cytosol | 1.14.12.17 | 941188.3.3341_88.peg | -
nitric oxide dioxygenase | NADPH + 2 Nitric oxide + 2 O2 => H+ + NADP+ + 2 Nitrate | cytosol | 1.14.12.17 | 941188.3.3341_88.peg | -